Citric acid cycle in Salmonella enterica subsp enterica serovar Agona str 73 H 09
Subsystem of AGORA2 Salmonella enterica subsp enterica serovar Agona str 73 H 09, a genome-scale metabolic model of Salmonella enterica subsp enterica serovar Agona str 73 H 09, version 2.01. It holds 23 reactions and 38 genes.

1. aconitase (half-reaction A, Citrate hydro-lyase) (ACONTa), EC 4.2.1.3
   Citrate ⇌ cis-Aconitate + H2O  (cytosol)
   Genes: SA73_RS11960 or (SA73_RS18070 and (SA73_RS18070 or WP_000099463.1))

2. aconitase (half-reaction B, Isocitrate hydro-lyase) (ACONTb), EC 4.2.1.3
   cis-Aconitate + H2O ⇌ Isocitrate  (cytosol)
   Genes: SA73_RS11960 or (SA73_RS18070 and (WP_000099463.1 or SA73_RS18070))

3. isocitrate dehydrogenase NAD irreversible (ICDHxi)
   Isocitrate + NAD+ → 2-Oxoglutarate + CO2 + NADH  (cytosol)

4. 2-oxoglutarate dehydrogenase (r0163c), EC 1.2.4.2
   2-Oxoglutarate + H+ + Thiamine diphosphate → 3-Carboxy-1-hydroxypropyl-ThPP + CO2  (cytosol)
   Genes: 1265627.3.1145_13.peg or 1265627.3.2797_11.peg or 1265627.3.2798_12.peg

5. 3-Carboxy-1-hydroxypropyl-ThPP:lipoamide (3CARLPDH), EC 1.2.4.2
   3-Carboxy-1-hydroxypropyl-ThPP + lipoamide ⇌ S-Succinyldihydrolipoamide + Thiamine diphosphate  (cytosol)
   Genes: 1265627.3.1145_13.peg or 1265627.3.2797_11.peg or 1265627.3.2798_12.peg

6. Isocitrate Dehydrogenase (NADP) (ICDHy), EC 1.1.1.42
   Isocitrate + NADP+ → 2-Oxoglutarate + CO2 + NADPH  (cytosol)
   Genes: 1265627.3.3419_7.peg

7. Isocitrate lyase (ICL), EC 4.1.3.1
   Isocitrate → glyoxylate + Succinate  (cytosol)
   Genes: 1265627.3.4270_41.peg

8. succinate dehydrogenase (SUCD1i)
   FAD + Succinate → FADH2 + Fumarate  (cytosol)

9. fumarate reductase (FRD2), EC 1.3.99.1
   Fumarate + Menaquinol 8 → Menaquinone 8 + Succinate  (cytosol)
   Genes: 1265627.3.1397_24.peg or 1265627.3.1398_26.peg

10. succinate dehydrogenase (irreversible) (menaquinone8) (SUCDimq)
   Menaquinone 8 + Succinate → Fumarate + Menaquinol 8  (cytosol)
   Genes: 1265627.3.2793_29.peg or 1265627.3.2794_33.peg

11. fumarate reductase (FRD3), EC 1.3.99.1
   2-Demethylmenaquinol 8 + Fumarate → 2-Demethylmenaquinone 8 + Succinate  (cytosol)
   Genes: 1265627.3.1397_24.peg or 1265627.3.1398_26.peg

12. succinate dehydrogenase (irreversible) (SUCDi), EC 1.3.5.2
   Ubiquinone-8 + Succinate → Fumarate + Ubiquinol-8  (cytosol)
   Genes: 1265627.3.2793_29.peg or 1265627.3.2794_33.peg

13. fumarate reductase (FRD7), EC 1.3.99.1
   Fumarate + Ubiquinol-8 → Ubiquinone-8 + Succinate  (cytosol)

14. succinyl-CoA synthetase (ADP-forming) (SUCOAS), EC 6.2.1.5
   ATP + CoA + Succinate ⇌ ADP + phosphate + Succinyl-CoA  (cytosol)
   Genes: 1265627.3.2799_21.peg or 1265627.3.2800_20.peg

15. succinyl-CoA:enzyme N6-(dihydrolipoyl)lysine S-succinyltransferase, irreversible (r0556ci)
   dihydrolipoamide + Succinyl-CoA → S-Succinyldihydrolipoamide + CoA  (cytosol)
   Genes: 1265627.3.1145_13.peg or 1265627.3.2797_11.peg or 1265627.3.2798_12.peg

16. Fumarase (FUM), EC 4.2.1.2
   Fumarate + H2O ⇌ L-malate  (cytosol)
   Genes: 1265627.3.1182_36.peg or 1265627.3.1183_34.peg or 1265627.3.1412_36.peg or 1265627.3.1451_35.peg

17. Malate Dehydrogenase (MDH), EC 1.1.1.299, 1.1.1.37
   L-malate + NAD+ ⇌ H+ + NADH + Oxaloacetate  (cytosol)
   Genes: 1265627.3.3193_38.peg

18. ITP oxaloacetate carboxy lyase adding ITP phosphoenolpyruvate forming, irreversible (OAACLi)
   ITP(3-) + Oxaloacetate → CO2 + IDP(3-) + Phosphoenolpyruvate  (cytosol)
   Genes: WP_006494236.1 or SA73_RS14250

19. Oxaloacetate synthase, reversible (OAASr), EC 2.3.3.1, 2.3.3.3, 4.1.3.7
   Citrate + CoA + H+ ⇌ Acetyl-CoA + H2O + Oxaloacetate  (cytosol)
   Genes: 1265627.3.2792.peg

20. phosphoenolpyruvate carboxykinase (PPCK), EC 4.1.1.49
   ATP + Oxaloacetate → ADP + CO2 + Phosphoenolpyruvate  (cytosol)
   Genes: SA73_RS13040

21. malic enzyme (NAD) (ME1), EC 1.1.1.38
   L-malate + NAD+ → CO2 + NADH + Pyruvate  (cytosol)
   Genes: SA73_RS18810 or WP_000450511.1

22. Citrate Lyase (CITL), EC 4.1.3.6
   Citrate → Acetate + Oxaloacetate  (cytosol)
   Genes: (SA73_RS09955 or SA73_RS11470) or (SA73_RS09960 or SA73_RS11475) or (SA73_RS11465 or SA73_RS09950)

23. succinate dehyrdogenase (SUCD4), EC 1.3.99.1
   FADH2 + Ubiquinone-8 ⇌ FAD + Ubiquinol-8  (cytosol)
   Genes: ((SA73_RS13095 or SA73_RS19355) and (WP_000775561.1 or SA73_RS19350 or SA73_RS13090)) or SA73_RS19340 or SA73_RS19345